Nitrogen metabolism in an organism or community that the file does not name
Subsystem of iSBO_1134 (pascalaldo/bigg_models_data), a genome-scale metabolic model of an organism or community that the file does not name. It holds 10 reactions and 15 genes.
The model file names no subsystems; reactions are grouped by the subsystem or pathway that their identifiers have in BiGG, VMH, KEGG or MetaCyc, so a group may be only a fragment of its pathway.

reaction | equation | compartment | EC | gene rule | PMID
Carbamate kinase | ATP + CO2 + Ammonium ⇌ ADP + Carbamoyl phosphate + 2 H+ | cytosol | 2.7.2.2 | ybcF or SBO_3110 | -
NADH:flavorubredoxin oxidoreductase | H+ + NADH + 2 Nitric oxide → H2O + Nitrous oxide + NAD+ | cytosol | 1.7.1.14 | SBO_2808 and norW | -
Nitrate reductase (Ubiquinol-8) | Nitrate [periplasm] + Ubiquinol-8 [cytosol] → H2O [periplasm] + Nitrite [periplasm] + Ubiquinone-8 [cytosol] | several | - | (SBO_2104 and SBO_2101) and SBO_2105 and SBO_2102 and SBO_2103 | -
nitrite Reductase (Ubiquinole-8, periplasm) | 2 H+ [periplasm] + Nitrite [periplasm] + 3 Ubiquinol-8 [cytosol] → 2 H2O [periplasm] + Ammonium [periplasm] + 3 Ubiquinone-8 [cytosol] | several | - | SBO_4101 and SBO_4102 and SBO_4103 and SBO_4104 | -
nitrite Reductase (Menaquinole-8, periplasm) | 2 H+ [periplasm] + 3 Menaquinol 8 [cytosol] + Nitrite [periplasm] → 2 H2O [periplasm] + 3 Menaquinone 8 [cytosol] + Ammonium [periplasm] | several | - | SBO_4101 and SBO_4102 and SBO_4103 and SBO_4104 | -
Nitrate reductase (Menaquinol-8) (periplasm) | Menaquinol 8 [cytosol] + Nitrate [periplasm] → H2O [periplasm] + Menaquinone 8 [cytosol] + Nitrite [periplasm] | several | 1.7.99.4 | (SBO_2104 and SBO_2101) and SBO_2105 | -
nitric oxide dioxygenase | NADH + 2 Nitric oxide + 2 O2 → H+ + NAD+ + 2 Nitrate | cytosol | 1.14.12.17 | SBO_2580 | -
nitric oxide dioxygenase | NADPH + 2 Nitric oxide + 2 O2 → H+ + NADP+ + 2 Nitrate | cytosol | 1.14.12.17 | SBO_2580 | -
oxamate transcarbamoylase | Oxalureate + Phosphate → Carbamoyl phosphate + Oxamate | cytosol | 2.1.3.5 | - | -
Ureidoglycolate hydrolase | H2O + 2 H+ + (-)-Ureidoglycolate → CO2 + Glyoxylate + 2 Ammonium | cytosol | 3.5.1.116, 3.5.3.19 | SBO_0409 | -